# Methane metabolism - Helicobacter pylori Shi470
KEGG pathway hps00680
Organism: Helicobacter pylori Shi470 (Prokaryotes > Bacteria > Campylobacterota > Helicobacter)
Derived from the reference map by orthology, which does not show that the pathway is active here.
Class: Metabolism > Energy metabolism

[Serine biosynthesis, glycerate-3P => serine (module M00020, partly present)]
1) 3-Phospho-D-glycerate => 3-Phosphonooxypyruvate. 3-Phospho-D-glycerate + NAD+ <=> 3-Phosphonooxypyruvate + NADH + H+ (R01513, EC 1.1.1.95). Catalysed by D-3-phosphoglycerate dehydrogenase / 2-oxoglutarate reductase: HPSH_05420.
2) 3-Phosphonooxypyruvate => O-Phospho-L-serine. Reaction R04173. No gene is listed for this step.
3) O-Phospho-L-serine => L-Serine. O-Phospho-L-serine + H2O <=> L-Serine + Orthophosphate (R00582, EC 3.1.3.3). Catalysed by phosphoserine phosphatase: HPSH_03595.

[Formaldehyde assimilation, xylulose monophosphate pathway (module M00344, partly present)]
1) Formaldehyde => Glycerone. Reaction R01440. No gene is listed for this step.
2) Glycerone => Glycerone phosphate. Reaction R01011. No gene is listed for this step.
3) Glycerone phosphate <=> D-Fructose 1,6-bisphosphate. D-Fructose 1,6-bisphosphate <=> Glycerone phosphate + D-Glyceraldehyde 3-phosphate (R01068, EC 4.1.2.13). Catalysed by fructose-bisphosphate aldolase, class II: HPSH_00885.
4) D-Fructose 1,6-bisphosphate => D-Fructose 6-phosphate. D-Fructose 1,6-bisphosphate + H2O <=> D-Fructose 6-phosphate + Orthophosphate (R00762, EC 3.1.3.11). Catalysed by fructose-1,6-bisphosphatase I: HPSH_07980.

[Further reactions]
* Glycine => L-Serine. 5,10-Methylenetetrahydrofolate + Glycine + H2O <=> Tetrahydrofolate + L-Serine (R00945, EC 2.1.2.1). Catalysed by glycine hydroxymethyltransferase: glyA (HPSH_00930).
* 2-Phospho-D-glycerate <=> Phosphoenolpyruvate. 2-Phospho-D-glycerate <=> Phosphoenolpyruvate + H2O (R00658, EC 4.2.1.11). Catalysed by enolase 1/2/3: eno (HPSH_00780).
* Acetate <=> Acetyl phosphate. ATP + Acetate <=> ADP + Acetyl phosphate (R00315, EC 2.7.2.1). Catalysed by acetate kinase: HPSH_04760.
* Acetyl phosphate <=> Acetyl-CoA. Acetyl-CoA + Orthophosphate <=> CoA + Acetyl phosphate (R00230, EC 2.3.1.8). Catalysed by phosphate acetyltransferase: HPSH_04765.
* L-Serine => 5,10-Methylenetetrahydromethanopterin. L-Serine + 5,6,7,8-Tetrahydromethanopterin <=> 5,10-Methylenetetrahydromethanopterin + Glycine + H2O (R09099, EC 2.1.2.1). Catalysed by glycine hydroxymethyltransferase: glyA.
* 2-Phospho-D-glycerate <=> 3-Phospho-D-glycerate (R01518, EC 5.4.2.12). Catalysed by 2,3-bisphosphoglycerate-independent phosphoglycerate mutase: HPSH_05145.
* Acetyl-CoA => Pyruvate. 2 Reduced ferredoxin + Acetyl-CoA + CO2 + 2 H+ <=> 2 Oxidized ferredoxin + Pyruvate + CoA (R01196, EC 1.2.7.1). Catalysed by pyruvate ferredoxin oxidoreductase alpha subunit: porA (HPSH_05705); pyruvate ferredoxin oxidoreductase beta subunit: HPSH_05710; pyruvate ferredoxin oxidoreductase delta subunit: porD (HPSH_05700); pyruvate ferredoxin oxidoreductase gamma subunit: HPSH_05695.
* Pyruvate => Phosphoenolpyruvate. ATP + Pyruvate + H2O <=> AMP + Phosphoenolpyruvate + Orthophosphate (R00199, EC 2.7.9.2). Catalysed by pyruvate, water dikinase: HPSH_00605.
* Trimethylamine N-oxide => Trimethylamine. Trimethylamine + 2 Ferricytochrome c + H2O <=> Trimethylamine N-oxide + 2 Ferrocytochrome c + 2 H+ (R02560, EC 1.7.2.3). Catalysed by trimethylamine-N-oxide reductase (cytochrome c): HPSH_05370.
